CoA synthesis in Streptococcus pyogenes A20
Subsystem of AGORA2 Streptococcus pyogenes A20, a genome-scale metabolic model of Streptococcus pyogenes A20, version 2.01. It holds 10 reactions and 7 genes.

reaction | equation | compartment | EC | gene rule | PMID
ACPS1: acyl-carrier protein synthase | apoprotein + CoA → acyl carrier protein + H+ + adenosine 3,5-bismonophosphate(4-) | cytosol | 2.7.8.7 | A20_RS07585 | -
MOHMT: 3-methyl-2-oxobutanoate hydroxymethyltransferase | 3-methyl-2-oxobutanoate + H2O + 5,10-Methylenetetrahydrofolate → 2-Dehydropantoate + 5,6,7,8-Tetrahydrofolate | cytosol | 2.1.2.11 | - | -
DPRr: 2 dehydropantoate 2 reductase | 2-Dehydropantoate + H+ + NADPH ⇌ NADP+ + (R)-Pantoate | cytosol | 1.1.1.169 | A20_RS03355 | -
PANTS: pantothenate synthase | beta-alanine + ATP + (R)-Pantoate → AMP + H+ + (R)-Pantothenate + Diphosphate | cytosol | 6.3.2.1 | - | -
PNTK: Pantothenate Kinase | ATP + (R)-Pantothenate → D-4-Phosphopantothenate + ADP + H+ | cytosol | 2.7.1.33 | A20_RS04695 | -
PPNCL3: Phosphopantothenate-Cysteine Ligase | D-4-Phosphopantothenate + ATP + L-cysteine → N-((R)-4-Phosphopantothenoyl)-L-cysteine + AMP + H+ + Diphosphate | cytosol | 6.3.2.-, 6.3.2.5 | A20_RS04645 | -
PPCDC: Phosphopantothenoylcysteine Decarboxylase | N-((R)-4-Phosphopantothenoyl)-L-cysteine + H+ → CO2 + Pantetheine 4-phosphate | cytosol | 4.1.1.36 | A20_RS04645 and A20_RS04650 | -
PTPAT: Phosphopantetheine Adenylyltransferase (Ec 2.7.7.3) | ATP + H+ + Pantetheine 4-phosphate → Dephospho-CoA + Diphosphate | cytosol | - | A20_RS06235 | -
DPCOAK: Dephospho Coenzyme A Kinase | ATP + Dephospho-CoA → ADP + CoA + H+ | cytosol | 2.7.1.24 | A20_RS02160 | -
r0671: (R)-4-Phosphopantothenate:L-Cysteine Ligase Ec:6.3.2.5 | D-4-Phosphopantothenate + CTP + L-cysteine → N-((R)-4-Phosphopantothenoyl)-L-cysteine + CMP + H+ + Diphosphate | cytosol | 6.3.2.5 | A20_RS04645 | -

Genes: A20_RS07585, A20_RS02160, A20_RS03355, A20_RS04695, A20_RS04645, A20_RS04650, A20_RS06235